AGORA2 Campylobacter coli 2680: Ubiquinone and other terpenoid-quinone biosynthesis
Organism: Campylobacter coli 2680
18 reactions and 8 genes.

1. S-adenosylmethione:2-demthylmenaquinone methyltransferase (menaquinone 8)
   2-Demethylmenaquinone 8 + S-Adenosyl-L-methionine ⇌ S-Adenosyl-L-homocysteine + H+ + Menaquinone 8  (cytosol)
   Genes: 887317.3.167.peg
   MetaNetX MNXR68360

2. Chorismate dehydratase
   chorismate → 3-[(1-Carboxyvinyl)oxy]benzoate + H2O  (cytosol)
   Genes: 887317.3.550.peg

3. Aminodeoxyfutalosine synthase
   3-[(1-Carboxyvinyl)oxy]benzoate + S-Adenosyl-L-methionine + H2O → 6-Amino-6-deoxyfutalosine + Bicarbonate + L-methionine  (cytosol)
   Genes: 887317.3.1203.peg

4. Aminodeoxyfutalosine deaminase
   6-Amino-6-deoxyfutalosine + H2O → Futalosinate + Ammonium  (cytosol)
   Genes: 887317.3.1568.peg

5. Futalosine hydrolase
   Futalosinate + H2O → Dehypoxanthine futalosinate + Hypoxanthine  (cytosol)
   Genes: 887317.3.1568.peg

6. Dehypoxanthine futalosine:S-adenosyl-L-methionine oxidoreductase (cyclizing)
   S-Adenosyl-L-methionine + Dehypoxanthine futalosinate → Cyclic dehypoxanthine futalosine + 5-Deoxyadenosine + H+ + L-methionine  (cytosol)
   Genes: 887317.3.856.peg

7. 1,4-dihydroxy-6-naphthoate synthase (predicted reaction)
   Cyclic dehypoxanthine futalosine → 1,4-dihydroxy-6-naphthoate + D-Glyceraldehyde  (cytosol)
   Genes: 887317.3.527.peg

8. 1,4-dihydroxy-6-naphthoate octaprenyltransferase (predicted reaction)
   1,4-dihydroxy-6-naphthoate + H+ + all-trans-Octaprenyl diphosphate → 2-Demethylmenaquinol 8 + CO2 + Diphosphate  (cytosol)
   Genes: 887317.3.71.peg or 887317.3.733.peg

9. Aminodeoxyfutalosine nucleosidase
   6-Amino-6-deoxyfutalosine + H2O → Adenine + Dehypoxanthine futalosinate + H+  (cytosol)
   Genes: 887317.3.1568.peg

10. Chorismate pyruvate lyase, EC 4.1.3.40
   chorismate → 4-hydroxybenzoate + Pyruvate  (cytosol)
   MetaNetX MNXR1161

11. Hydroxybenzoate octaprenyltransferase, EC 2.5.1.39
   4-hydroxybenzoate + all-trans-Octaprenyl diphosphate → 3-Octaprenyl-4-hydroxybenzoate + Diphosphate  (cytosol)
   MetaNetX MNXR55621

12. Octaprenyl-hydroxybenzoate decarboxylase, EC 4.1.1.-
   3-Octaprenyl-4-hydroxybenzoate + H+ → 2-Octaprenylphenol + CO2  (cytosol)
   MetaNetX MNXR3978

13. 2-Octaprenylphenol hydroxylase (anaerobic)
   2-Octaprenylphenol + 2 ATP + 3 H2O + NAD+ → 2-Octaprenyl-6-hydroxyphenol + 2 ADP + 3 H+ + NADH + 2 phosphate  (cytosol)
   MetaNetX MNXR3981

14. 2-octaprenyl-6-hydroxyphenol methylase, EC 2.1.1.222, 2.1.1.64
   2-Octaprenyl-6-hydroxyphenol + S-Adenosyl-L-methionine → 2-Octaprenyl-6-methoxyphenol + S-Adenosyl-L-homocysteine + H+  (cytosol)
   MetaNetX MNXR3953

15. 2-octaprenyl-6-methoxyphenol hydroxylase (anaerobic), EC 1.14.13.-
   2-Octaprenyl-6-methoxyphenol + 2 ATP + 3 H2O + NAD+ → 2-Octaprenyl-6-methoxy-1,4-benzoquinol + 2 ADP + 3 H+ + NADH + 2 phosphate  (cytosol)

16. 2-Octaprenyl-6-methoxy-benzoquinol methylase, EC 2.1.1.201
   2-Octaprenyl-6-methoxy-1,4-benzoquinol + S-Adenosyl-L-methionine → 2-Octaprenyl-3-methyl-6-methoxy- 1,4-benzoquinol + S-Adenosyl-L-homocysteine + H+  (cytosol)
   MetaNetX MNXR69584

17. 2-Octaprenyl-3-methyl-6-methoxy-1,4-benzoquinol hydroxylase (anaerobic), EC 1.14.13.-
   2-Octaprenyl-3-methyl-6-methoxy- 1,4-benzoquinol + 2 ATP + 3 H2O + NAD+ → 2-Octaprenyl-3-methyl-5-hydroxy-6-methoxy-1,4-benzoquinol + 2 ADP + 3 H+ + NADH + 2 phosphate  (cytosol)
   MetaNetX MNXR69587

18. 3-Dimethylubiquinonol 3-methyltransferase, EC 2.1.1.64
   2-Octaprenyl-3-methyl-5-hydroxy-6-methoxy-1,4-benzoquinol + S-Adenosyl-L-methionine → S-Adenosyl-L-homocysteine + H+ + Ubiquinol-8  (cytosol)
   MetaNetX MNXR1632

Genes: 887317.3.1568.peg, 887317.3.1203.peg, 887317.3.167.peg, 887317.3.550.peg, 887317.3.71.peg, 887317.3.733.peg, 887317.3.527.peg, 887317.3.856.peg